Cardiolipin Biosynthesis CL(20:5(5Z,8Z,11Z,14Z,17Z)/20:3(11Z,14Z,17Z)/20:3(11Z,14Z,17Z)/16:0) (SMP0249070)

Organism: Homo sapiens
Category: Metabolite Pathway / Metabolic

Reactions among these elements
1. Dihydroxyacetone phosphate + NADH => Glycerol 3-phosphate + NAD; catalyst: Glycerol-3-phosphate dehydrogenase [NAD(+)], cytoplasmic (GPD1)
2. Eicosapentaenoyl-CoA + Glycerol 3-phosphate => Coenzyme A + LysoPA(20:5(5Z,8Z,11Z,14Z,17Z)/0:0); catalyst: Glycerol-3-phosphate acyltransferase (GPAM)

Proteins
Glycerol-3-phosphate dehydrogenase [NAD(+)], cytoplasmic (GPD1, P21695); 1-Acyl-sn-glycerol-3-phosphate acyltransferase epsilon (AGPAT5, Q9NUQ2); Phosphatidate cytidylyltransferase 2 (CDS2, O95674); CDP-diacylglycerol--glycerol-3-phosphate 3-phosphatidyltransferase, mitochondrial (PGS1, Q32NB8); Phosphatidylglycerophosphatase and protein-tyrosine phosphatase 1 (PTPMT1, Q8WUK0); Cardiolipin synthase (CRLS1, Q9UJA2); Glycerol-3-phosphate acyltransferase

Genes in the diagram
GPAM

Metabolites
Coenzyme A; Cytidine monophosphate; Cytidine triphosphate; Dihydroxyacetone phosphate; Eicosapentaenoyl-CoA; Eicosatrienoyl-CoA; Glycerol 3-phosphate; Hydrogen Ion; LysoPA(20:5(5Z,8Z,11Z,14Z,17Z)/0:0); NAD; NADH; PG(16:0/16:0); Phosphate; Pyrophosphate; Water

Summary
Cardiolipin (CL) is an important component of the inner mitochondrial membrane where it constitutes about 20% of the total lipid composition. It is essential for the optimal function of numerous enzymes that are involved in mitochondrial energy metabolism (Wikipedia). Cardiolipin biosynthesis occurs mainly in the mitochondria, but there also exists an alternative synthesis route for CDP-diacylglycerol that takes place in the endoplasmic reticulum. This second route may supplement this pathway. All membrane-localized enzymes are coloured dark green in the image. First, dihydroxyacetone phosphate (or glycerone phosphate) from glycolysis is used by the cytosolic enzyme glycerol-3-phosphate dehydrogenase [NAD(+)] to synthesize sn-glycerol 3-phosphate. Second, the mitochondrial outer membrane enzyme glycerol-3-phosphate acyltransferase esterifies an acyl-group to the sn-1 position of sn-glycerol 3-phosphate to form 1-acyl-sn-glycerol 3-phosphate (lysophosphatidic acid or LPA). Third, the enzyme 1-acyl-sn-glycerol-3-phosphate acyltransferase converts LPA into phosphatidic acid (PA or 1,2-diacyl-sn-glycerol 3-phosphate) by esterifying an acyl-group to the sn-2 position of the glycerol backbone. PA is then transferred to the inner mitochondrial membrane to continue cardiolipin synthesis. Fourth, magnesium-dependent phosphatidate cytidylyltransferase catalyzes the conversion of PA into CDP-diacylglycerol. Fifth, CDP-diacylglycerol--glycerol-3-phosphate 3-phosphatidyltransferase synthesizes phosphatidylglycerophosphate (PGP). Sixth, phosphatidylglycerophosphatase and protein-tyrosine phosphatase dephosphorylates PGP to form phosphatidylglycerol (PG). Last, cardiolipin synthase catalyzes the synthesis of cardiolipin by transferring a phosphatidyl group from a second CDP-diacylglycerol to PG. It requires a divalent metal cation cofactor.

References
PMID 16678169, PMID 21173190, PMID 22409430, PMID 16460752, PMID 24549054, PMID 7772607, PMID 14702039, PMID 17974005